One subsystem of AGORA2 Escherichia coli 2762100, a genome-scale metabolic model of Escherichia coli 2762100, version 2.01: 8 reactions and 11 genes.

1. UDP-apiose:apigenin 7-O-beta-D-glucoside 2-O-beta-D-apiofuranosyltransferase
   Apigenin 7-O-beta-D-glucoside + UDP-apiose <-> Apigenin 7-O-[beta-D-apiosyl-(1->2)-beta-D-glucoside] + H+ + UDP  (cytosol)
   Genes: EC2762100_RS22240

2. ATP:L-arabinose 1-phosphotransferase
   L-arabinose + ATP <-> ADP + beta-L-Arabinose 1-phosphate  (cytosol)
   Genes: WP_001735947.1 or EC2762100_RS03770

3. a-galactosidase (stachyose), EC 3.2.1.22
   H2O + Stachyose <-> D-Galactose + Raffinose  (cytosol)
   Genes: EC2762100_RS08655 or WP_001735723.1 or EC2762100_RS02685

4. Raffinose galactohydrolase, EC 3.2.1.22
   H2O + Raffinose -> D-Galactose + Sucrose  (cytosol)
   Genes: EC2762100_RS02685 or WP_001735723.1 or EC2762100_RS08655

5. sucrose hydrolyzing enzyme, EC 3.2.1.26
   H2O + Sucrose -> D-Fructose + D-glucose  (cytosol)
   Genes: EC2762100_RS20810

6. raffinose hydrolyzing enzyme, EC 3.2.1.26
   H2O + Raffinose -> D-Fructose + Melibiose  (cytosol)
   Genes: EC2762100_RS08645 or EC2762100_RS08875 or EC2762100_RS08865

7. a-galactosidase (melibiose), EC 3.2.1.22
   H2O + Melibiose -> D-Galactose + D-glucose  (cytosol)
   Genes: EC2762100_RS08655 or WP_001735723.1 or EC2762100_RS02685

8. Vicianin hydrolase
   Benzaldehyde cyanohydrin + Vicianose <-> H2O + (R)-Vicianin  (cytosol)
   Genes: EC2762100_RS04900

Genes: EC2762100_RS22240, WP_001735947.1, EC2762100_RS03770, EC2762100_RS08655, WP_001735723.1, EC2762100_RS02685, EC2762100_RS08645, EC2762100_RS08875, EC2762100_RS08865, EC2762100_RS20810, EC2762100_RS04900

Subsystem: Plant polysaccharide degradation